Teichoic acid biosynthesis - Mycolicibacterium neoaurum VKM Ac-1815D
KEGG pathway mne00552
Organism: Mycolicibacterium neoaurum VKM Ac-1815D (Prokaryotes > Bacteria > Actinomycetota > Mycolicibacterium)
The steps and any description are KEGG's general ones. This genome's genes are matched to them by orthology.
Class: Metabolism > Glycan biosynthesis and metabolism

Reactions
- di-trans,poly-cis-Undecaprenyl diphosphate => di-trans,poly-cis-Undecaprenyl phosphate. di-trans,poly-cis-Undecaprenyl diphosphate + H2O <=> di-trans,poly-cis-Undecaprenyl phosphate + Orthophosphate (R05627, EC 3.6.1.27). Catalysed by undecaprenyl-diphosphatase: D174_14085.
- UDP-N-acetyl-D-glucosamine + di-trans,poly-cis-Undecaprenyl phosphate => N-Acetyl-alpha-D-glucosaminyl-diphospho-ditrans,octacis-undecaprenol. UDP-N-acetyl-D-glucosamine + di-trans,poly-cis-Undecaprenyl phosphate <=> N-Acetyl-alpha-D-glucosaminyl-diphospho-ditrans,octacis-undecaprenol + UMP (R12859, EC 2.7.8.33). Catalysed by UDP-GlcNAc:undecaprenyl-phosphate/decaprenyl-phosphate GlcNAc-1-phosphate transferase: D174_26875.
